De Novo Triacylglycerol Biosynthesis TG(18:3(9Z,12Z,15Z)/18:4(6Z,9Z,12Z,15Z)/22:4(7Z,10Z,13Z,16Z)) (SMP0067104, PW068114)

Organism: Mus musculus
Category: Metabolic

Description:
A triglyceride (TG, triacylglycerol, TAG, or triacylglyceride) is an ester derived from glycerol and three fatty acids. Triglycerides are the main constituents of body fat in humans and other animals, as well as vegetable fat. They are also present in the blood to enable the bidirectional transference of adipose fat and blood glucose from the liver, and are a major component of human skin oils (Wikipedia). De novo biosynthesis of triglycerides is also known as the phosphatidic acid pathway, and it is mainly associated with the liver and adipose tissue. All membrane-localized enzymes are coloured dark green in the image. First, dihydroxyacetone phosphate (or glycerone phosphate) from glycolysis is used by the cytosolic enzyme glycerol-3-phosphate dehydrogenase [NAD(+)] to synthesize sn-glycerol 3-phosphate. Second, the mitochondrial outer membrane enzyme glycerol-3-phosphate acyltransferase esterifies an acyl-group to the sn-1 position of sn-glycerol 3-phosphate to form 1-acyl-sn-glycerol 3-phosphate (lysophosphatidic acid or LPA). The next three steps are localized to the endoplasmic reticulum membrane. The enzyme 1-acyl-sn-glycerol-3-phosphate acyltransferase converts LPA into phosphatidic acid (1,2-diacyl-sn-glycerol 3-phosphate) by esterifying an acyl-group to the sn-2 position of the glycerol backbone. Next, magnesium-dependent phosphatidate phosphatase catalyzes the conversion of phosphatidic acid into diacylglycerol. Last, the enzyme diacylglycerol O-acyltransferase synthesizes triacylglycerol from diacylglycerol and a fatty acyl-CoA.

Steps:
1. NADH + Dihydroxyacetone phosphate + Hydrogen Ion => NAD + Glycerol 3-phosphate; enzyme: Glycerol-3-phosphate dehydrogenase [NAD(+)], cytoplasmic (Gpd1)
2. alpha-Linolenoyl-CoA + Glycerol 3-phosphate => Coenzyme A + LPA(18:3(9Z,12Z,15Z)/0:0); enzyme: Glycerol-3-phosphate acyltransferase 1, mitochondrial (Gpam)
3. Transport: LPA(18:3(9Z,12Z,15Z)/0:0) [Mitochondrial Outer Membrane] => LPA(18:3(9Z,12Z,15Z)/0:0) [Endoplasmic Reticulum Membrane]
4. LPA(18:3(9Z,12Z,15Z)/0:0) + Stearidonoyl-CoA => Coenzyme A + PA(18:3(9Z,12Z,15Z)/18:4(6Z,9Z,12Z,15Z)); enzyme: 1-acyl-sn-glycerol-3-phosphate acyltransferase beta (Agpat2)
5. Water + PA(18:3(9Z,12Z,15Z)/18:4(6Z,9Z,12Z,15Z)) => DG(18:3(9Z,12Z,15Z)/18:4(6Z,9Z,12Z,15Z)/0:0) + Phosphate; enzyme: Phosphatidate phosphatase LPIN1 (Lpin1)
6. DG(18:3(9Z,12Z,15Z)/18:4(6Z,9Z,12Z,15Z)/0:0) + Adrenoyl-CoA => Coenzyme A + TG(18:3(9Z,12Z,15Z)/18:4(6Z,9Z,12Z,15Z)/22:4(7Z,10Z,13Z,16Z)); enzyme: Diacylglycerol O-acyltransferase 1 (Dgat1)

Linked pathways:
Glycolysis via Dihydroxyacetone phosphate

Proteins:
Diacylglycerol O-acyltransferase 1 (Dgat1, Q9Z2A7); Glycerol-3-phosphate acyltransferase 1, mitochondrial (Gpam, Q61586); Phosphatidate phosphatase LPIN1 (Lpin1, Q91ZP3); 1-acyl-sn-glycerol-3-phosphate acyltransferase beta (Agpat2, Q8K3K7); Glycerol-3-phosphate dehydrogenase [NAD(+)], cytoplasmic (Gpd1, P13707)

Metabolites:
Adrenoyl-CoA; Coenzyme A; DG(18:3(9Z,12Z,15Z)/18:4(6Z,9Z,12Z,15Z)/0:0); Dihydroxyacetone phosphate; Glycerol 3-phosphate; Hydrogen Ion; LPA(18:3(9Z,12Z,15Z)/0:0); NAD; NADH; PA(18:3(9Z,12Z,15Z)/18:4(6Z,9Z,12Z,15Z)); Phosphate; Stearidonoyl-CoA; TG(18:3(9Z,12Z,15Z)/18:4(6Z,9Z,12Z,15Z)/22:4(7Z,10Z,13Z,16Z)); Water; alpha-Linolenoyl-CoA

References:
PMID 8944226